Carbon fixation in photosynthetic organisms in Gardnerella vaginalis 55152
Subsystem of 698955.3 (emmamglass/bacterialvaginosis_interactions), a genome-scale metabolic model of Gardnerella vaginalis 55152. It holds 3 reactions and 4 genes.
The model file names no subsystems; reactions are grouped by the subsystem or pathway that their identifiers have in BiGG, VMH, KEGG or MetaCyc, so a group may be only a fragment of its pathway.
Gene identifiers with a prefix, such as gva:HMPREF0424_0902, appear to be sequence matches in KEGG and can belong to other species.

1. Transketolase, Putative, EC 2.2.1.1
   D-fructose-6-phosphate + Glyceraldehyde3-phosphate ⇌ D-Erythrose4-phosphate + D-Xylulose5-phosphate  (cytosol)
   Genes: gva:HMPREF0424_0902 or apv:Apar_0129

2. Sedoheptulose 1,7-Bisphosphate D-Glyceraldehyde-3-Phosphate-Lyase, EC 4.1.2.-, 4.1.2.13
   Glycerone-phosphate + D-Erythrose4-phosphate ⇌ Sedoheptulose 1,7-bisphosphate  (cytosol)
   Genes: gvg:HMPREF0421_20056

3. D-fructose-6-phosphate D-erythrose-4-phosphate-lyase (adding phosphate, acetyl-phosphate-forming), EC 4.1.2.22
   6-O-phosphonato-beta-D-fructofuranose + Phosphate → Acetylphosphate + H2O + D-Erythrose4-phosphate  (cytosol)
   Genes: gvg:HMPREF0421_20576